One subsystem of Path2Models BMID000000140457, a genome-scale metabolic model of Clavibacter michiganensis subsp. sepedonicus (strain ATCC 33113 / JCM 9667): 6 reactions and 3 genes.
The model assigns no subsystems; reactions are grouped by the KEGG pathway of their KEGG reaction, so a group may be only a fragment of its pathway. Arrows are two-way because the pipeline did not curate directions.

1. R07771, EC 2.7.7.63
   AMP + a [lipoyl-carrier protein] N6-lipoyl-L-lysine ⇌ lipoyl-AMP(1-) + apoprotein  (intracellular)
   Genes: CMS_RS02080

2. ATP:lipoate adenylyltransferase, EC 2.7.7.63
   H(+) + lipoate + ATP ⇌ diphosphate(3-) + lipoyl-AMP(1-)  (intracellular)
   Genes: CMS_RS02080

3. lipoyl-[acp]:protein N6-lipoyltransferase, EC 2.3.1.181
   holo-[acyl-carrier protein] + a [lipoyl-carrier protein] N6-lipoyl-L-lysine ⇌ Lipoyl-[acp] + apoprotein  (intracellular)
   Genes: lipB

4. octanoyl-[acp]:sulfur sulfurtransferase, EC 2.8.1.8
   2 5'-deoxyadenosine + 2 L-methionine zwitterion + Lipoyl-[acp] ⇌ 2 S-adenosyl-L-methionine + 2 a sulfur acceptor + octanoyl-[acyl-carrier protein]  (intracellular)
   Genes: lipA

5. protein N6-(octanoyl)lysine:sulfur sulfurtransferase, EC 2.8.1.8
   2 5'-deoxyadenosine + 2 L-methionine zwitterion + a [lipoyl-carrier protein] N6-lipoyl-L-lysine ⇌ 2 S-adenosyl-L-methionine + Protein N6-(octanoyl)lysine + 2 a sulfur acceptor  (intracellular)
   Genes: lipA

6. octanoyl-[acp]:protein N6-octanoyltransferase, EC 2.3.1.181
   apoprotein + octanoyl-[acyl-carrier protein] ⇌ Protein N6-(octanoyl)lysine + holo-[acyl-carrier protein]  (intracellular)
   Genes: lipB

Genes: lipA, lipB, CMS_RS02080

Subsystem: Lipoic acid metabolism